Path2Models BMID000000140657: Reactions with no subsystem (part 2 of 6)
Organism: Aeromonas veronii (strain B565)
916 reactions and 599 genes.

146. MNXR63877_i
   ATP + octanoate + lipoylprotein <-> diphosphate(3-) + AMP + a [lipoyl-carrier protein] N6-octanoyl-L-lysine  (intracellular)

147. MNXR63990_i, EC 2.8.1.8
   2 5'-deoxyadenosine + 2 L-methionine zwitterion + a [lipoyl-carrier protein] N6-lipoyl-L-lysine <-> 2 S-adenosyl-L-methionine + a [lipoyl-carrier protein] N6-octanoyl-L-lysine + 2 hydrogen sulfide  (intracellular)
   Genes: MetaCyc_GHKF_929_MONOMER

148. MNXR24845_i, EC 2.1.1.33
   S-adenosyl-L-homocysteine + N7-methylguanine46 in tRNA <-> guanine46 in tRNA + S-adenosyl-L-methionine  (intracellular)
   Genes: MetaCyc_GHKF_905_MONOMER

149. MNXR63937_i
   S-adenosyl-L-homocysteine + a protein containing methylthiolated aspartate <-> S-adenosyl-L-methionine + protein polypeptide chain  (intracellular)
   Genes: MetaCyc_GHKF_2891_MONOMER

150. MNXR61742_i, EC 3.4.11.15, 3.4.11.20, 3.4.11.21, 3.4.11.3, 3.4.11.6, 3.4.18.1, 3.4.21.-, 3.4.21.1, 3.4.21.10, 3.4.21.100, 3.4.21.102, 3.4.21.103, 3.4.21.106, 3.4.21.107, 3.4.21.108, 3.4.21.109, 3.4.21.112, 3.4.21.117, 3.4.21.118, 3.4.21.12, 3.4.21.19, 3.4.21.2, 3.4.21.20, 3.4.21.25, 3.4.21.26, 3.4.21.3, 3.4.21.34, 3.4.21.35, 3.4.21.36, 3.4.21.37, 3.4.21.39, 3.4.21.4, 3.4.21.48, 3.4.21.49, 3.4.21.50, 3.4.21.53, 3.4.21.57, 3.4.21.59, 3.4.21.61, 3.4.21.62, 3.4.21.63, 3.4.21.64, 3.4.21.65, 3.4.21.66, 3.4.21.67, 3.4.21.70, 3.4.21.71, 3.4.21.76, 3.4.21.78, 3.4.21.79, 3.4.21.80, 3.4.21.81, 3.4.21.82, 3.4.21.90, 3.4.21.91, 3.4.21.92, 3.4.21.93, 3.4.21.94, 3.4.21.96, 3.4.21.97, 3.4.21.99, 3.4.22.1, 3.4.22.10, 3.4.22.15, 3.4.22.16, 3.4.22.2, 3.4.22.25, 3.4.22.27, 3.4.22.3, 3.4.22.30, 3.4.22.31, 3.4.22.32, 3.4.22.33, 3.4.22.34, 3.4.22.35, 3.4.22.37, 3.4.22.38, 3.4.22.39, 3.4.22.41, 3.4.22.42, 3.4.22.43, 3.4.22.44, 3.4.22.46, 3.4.22.47, 3.4.22.48, 3.4.22.50, 3.4.22.51, 3.4.22.52, 3.4.22.6, 3.4.22.67, 3.4.22.7, 3.4.22.8, 3.4.23.1, 3.4.23.12, 3.4.23.16, 3.4.23.18, 3.4.23.19, 3.4.23.2, 3.4.23.20, 3.4.23.21, 3.4.23.22, 3.4.23.23, 3.4.23.24, 3.4.23.25, 3.4.23.26, 3.4.23.28, 3.4.23.29, 3.4.23.3, 3.4.23.30, 3.4.23.31, 3.4.23.32, 3.4.23.34, 3.4.23.40, 3.4.23.41, 3.4.23.42, 3.4.23.44, 3.4.23.47, 3.4.23.49, 3.4.23.5, 3.4.24.1, 3.4.24.11, 3.4.24.12, 3.4.24.15, 3.4.24.17, 3.4.24.18, 3.4.24.20, 3.4.24.21, 3.4.24.22, 3.4.24.23, 3.4.24.24, 3.4.24.25, 3.4.24.26, 3.4.24.27, 3.4.24.28, 3.4.24.29, 3.4.24.30, 3.4.24.31, 3.4.24.33, 3.4.24.34, 3.4.24.35, 3.4.24.36, 3.4.24.37, 3.4.24.38, 3.4.24.39, 3.4.24.40, 3.4.24.41, 3.4.24.42, 3.4.24.43, 3.4.24.44, 3.4.24.45, 3.4.24.46, 3.4.24.47, 3.4.24.48, 3.4.24.49, 3.4.24.50, 3.4.24.51, 3.4.24.52, 3.4.24.53, 3.4.24.54, 3.4.24.6, 3.4.24.60, 3.4.24.61, 3.4.24.62, 3.4.24.63, 3.4.24.65, 3.4.24.66, 3.4.24.67, 3.4.24.69, 3.4.24.72, 3.4.24.73, 3.4.24.74, 3.4.24.78, 3.4.24.81, 3.4.24.83, 3.4.24.85, 3.4.25.1, 5.3.4.1
   protein polypeptide chain <-> a peptide  (intracellular)
   Genes: MetaCyc_GHKF_3648_MONOMER or MetaCyc_GHKF_384_MONOMER or MetaCyc_GHKF_1547_MONOMER or MetaCyc_GHKF_2453_MONOMER or MetaCyc_GHKF_2025_MONOMER or MetaCyc_GHKF_660_MONOMER or MetaCyc_GHKF_1069_MONOMER or MetaCyc_GHKF_1074_MONOMER or MetaCyc_GHKF_2778_MONOMER or MetaCyc_GHKF_3513_MONOMER or MetaCyc_GHKF_584_MONOMER or MetaCyc_GHKF_3960_MONOMER or MetaCyc_GHKF_2289_MONOMER or MetaCyc_GHKF_1000_MONOMER

151. MNXR61783_i, EC 3.4.21.83, 3.4.24.16, 3.4.24.70
   oligopeptide <-> a peptide  (intracellular)
   Genes: MetaCyc_GHKF_660_MONOMER or MetaCyc_GHKF_1069_MONOMER or MetaCyc_GHKF_1074_MONOMER or MetaCyc_GHKF_2420_MONOMER or MetaCyc_GHKF_2778_MONOMER or MetaCyc_GHKF_3513_MONOMER or MetaCyc_GHKF_3810_MONOMER or MetaCyc_GHKF_4112_MONOMER

152. MNXR61786_i, EC 3.4.21.89
   H2O + a peptide with a leader sequence <-> a leader sequence + a peptide  (intracellular)
   Genes: MetaCyc_GHKF_813_MONOMER or MetaCyc_GHKF_2819_MONOMER

153. MNXR61801_i, EC 3.4.23.43
   a cleaved type IV prepillin + a peptide <-> a type IV prepillin  (intracellular)
   Genes: MetaCyc_GHKF_2819_MONOMER

154. MNXR61747_i, EC 3.4.11.5
   L-proline + a peptide <-> a L-prolyl peptide + H2O  (intracellular)
   Genes: MetaCyc_GHKF_841_MONOMER

155. MNXR61744_i, EC 3.4.11.18
   H2O + a protein with N-terminal methionine <-> L-methionine zwitterion + a peptide  (intracellular)
   Genes: MetaCyc_GHKF_3144_MONOMER

156. MNXR49860_i, EC 2.8.1.-
   H(+) + S-adenosyl-L-homocysteine + 5'-deoxyadenosine + L-methionine zwitterion + an unsulfurated sulfur acceptor + 2-methylthio-N-6-isopentyl adenosine-37 tRNA <-> 2 S-adenosyl-L-methionine + N-6-isopentyl adenosine-37 tRNA + S-sulfanyl-[acceptor]  (intracellular)
   Genes: MetaCyc_GHKF_1733_MONOMER

157. MNXR49040_i, EC 2.8.1.6
   H(+) + biotin + 2 5'-deoxyadenosine + 2 L-methionine zwitterion + an unsulfurated sulfur acceptor <-> dethiobiotin(1-) + 2 S-adenosyl-L-methionine + S-sulfanyl-[acceptor]  (intracellular)
   Genes: MetaCyc_GHKF_2782_MONOMER

158. MNXR49618_i
   an L-cysteine desulfurase + S-sulfanyl-[acceptor] <-> an [L-cysteine desulfurase]-S-sulfanyl-L-cysteine + a sulfur acceptor  (intracellular)
   Genes: MetaCyc_GHKF_65_MONOMER

159. MNXR24160_i, EC 2.8.1.7
   L-cysteine zwitterion + an L-cysteine desulfurase <-> L-alanine zwitterion + an [L-cysteine desulfurase]-S-sulfanyl-L-cysteine  (intracellular)
   Genes: MetaCyc_GHKF_65_MONOMER

160. MNXR22265_i
   AMP + an L-cysteine desulfurase + a thiocarboxy-adenylated-[ThiS-Protein] <-> an [L-cysteine desulfurase]-S-sulfanyl-L-cysteine + a carboxy-adenylated-[ThiS sulfur-carrier protein]  (intracellular)

161. MNXR22178_i, EC 2.8.1.11
   a carboxy-adenylated small subunit of molybdopterin synthase + an [L-cysteine desulfurase]-S-sulfanyl-L-cysteine <-> a thiocarboxylated small subunit of molybdopterin synthase + AMP + an L-cysteine desulfurase  (intracellular)
   Genes: MetaCyc_GHKF_1273_MONOMER

162. MNXR63500_i, EC 2.8.1.12
   2 a small subunit of molybdopterin synthase + molybdopterin(3-) <-> 2 a thiocarboxylated small subunit of molybdopterin synthase + precursor Z + H2O  (intracellular)
   Genes: MetaCyc_GHKF_1267_MONOMER

163. MNXR9544_i, EC 4.1.99.18
   diphosphate(3-) + precursor Z <-> GTP  (intracellular)
   Genes: MetaCyc_GHKF_1257_MONOMER

164. MNXR24016_i
   a ThiI sulfur-carrier protein + AMP + a thiocarboxy-adenylated-[ThiS-Protein] <-> a [ThiI sulfur-carrier protein]-S-sulfanylcysteine + a carboxy-adenylated-[ThiS sulfur-carrier protein]  (intracellular)

165. MNXR49832_i, EC 2.8.1.7
   L-cysteine zwitterion + a [ThiI sulfur-carrier protein]-L-cysteine <-> a [ThiI sulfur-carrier protein]-S-sulfanylcysteine + L-alanine zwitterion  (intracellular)
   Genes: MetaCyc_GHKF_65_MONOMER

166. MNXR37414_i, EC 2.3.1.47
   H(+) + a pimelyl-[acp] + L-alanine zwitterion <-> 8-amino-7-oxononanoic acid zwitterion + CO(2) + holo-[acyl-carrier protein]  (intracellular)
   Genes: MetaCyc_GHKF_2781_MONOMER

167. MNXR38095_i, EC 2.3.1.129
   UDP-N-acetyl-alpha-D-glucosamine(2-) + an (3R)-3-hydroxymyristoyl-[acp] <-> UDP-3-O-[(3R)-3-hydroxytetradecanoyl]-N-acetyl-alpha-D-glucosamine + holo-[acyl-carrier protein]  (intracellular)

168. MNXR63775_i, EC 3.1.2.14
   H2O + a stearoyl-[acp] <-> H(+) + stearate + holo-[acyl-carrier protein]  (intracellular)

169. MNXR37890_i, EC 3.1.2.14
   H(+) + cis-vaccenate + holo-[acyl-carrier protein] <-> a cis-vaccenoyl-[acp] + H2O  (intracellular)

170. MNXR23894_i
   H(+) + a cis-vaccen-2-enoyl-[acp] + NADPH <-> a cis-vaccenoyl-[acp] + NADP(+)  (intracellular)

171. MNXR20971_i, EC 1.3.1.10
   H(+) + a trans-Δ3-cis-Δ9-hexadecenoyl-[acp] + NADPH <-> NADP(+) + a palmitoleoyl-[acp]  (intracellular)

172. MNXR20331_i, EC 1.3.1.10
   H(+) + a trans-2-enoyl-[acyl-carrier protein] + NADPH <-> NADP(+) + a 2,3,4-saturated fatty acyl-[acp]  (intracellular)

173. MNXR20330_i, EC 1.3.1.9
   H(+) + NADH(2-) + a trans-2-enoyl-[acyl-carrier protein] <-> a 2,3,4-saturated fatty acyl-[acp] + NAD(+)  (intracellular)

174. MNXR63931_i, EC 2.3.1.51
   a 1,2-diacylglycerol-3-phosphate + holo-[acyl-carrier protein] <-> 1-acyl-sn-glycerol 3-phosphate + a 2,3,4-saturated fatty acyl-[acp]  (intracellular)

175. acyl-ACP:sn-glycerol-3-phosphate 1-O-acyltransferase (MNXR61130_i), EC 2.3.1.15
   sn-glycerol 3-phosphate(2-) + acyl-[acyl-carrier protein] <-> 1-acyl-sn-glycerol 3-phosphate + holo-[acyl-carrier protein]  (intracellular)
   Genes: MetaCyc_GHKF_396_MONOMER or MetaCyc_GHKF_4015_MONOMER
   KEGG R09380

176. acyl-ACP:1-acyl-sn-glycerol-3-phosphate 2-O-acyltransferase (MNXR61131_i), EC 2.3.1.51
   a 1,2-diacylglycerol-3-phosphate + holo-[acyl-carrier protein] <-> 1-acyl-sn-glycerol 3-phosphate + acyl-[acyl-carrier protein]  (intracellular)
   Genes: MetaCyc_GHKF_555_MONOMER
   KEGG R09381

177. RXN-13835
   acyl-[acyl-carrier protein] + a reduced flavodoxin + dioxygen <-> a 7-hydroxy-long-chain acyl-[acp]: + an oxidized flavodoxin + H2O  (intracellular)

178. RXN-13837
   7-oxoheptanoyl-[acyl-carrier-protein]: + an oxidized flavodoxin + H2O <-> a pimelyl-[acp] + a reduced flavodoxin + H(+)  (intracellular)

179. MNXR21513_i, EC 3.1.1.85
   H(+) + a pimelyl-[acp] + methanol <-> a pimelyl-[acp] methyl ester + H2O  (intracellular)

180. MNXR21512_i, EC 1.3.1.10
   H(+) + an enoylpimelyl-[acp] methyl ester + NADPH <-> a pimelyl-[acp] methyl ester + NADP(+)  (intracellular)

181. RXN-14050
   1-pyrroline-3-hydroxy-5-carboxylate + NADP(+) + 2 H2O <-> NADPH + H(+) + 4-hydroxy-L-glutamate: C5H8NO5  (intracellular)
   Genes: MetaCyc_GHKF_787_MONOMER

182. MNXR5632_i, EC 1.1.1.-, 1.1.1.42
   H(+) + oxalatosuccinate(3-) + NADPH <-> D-threo-isocitrate(3-) + NADP(+)  (intracellular)
   Genes: MetaCyc_GHKF_1424_MONOMER or MetaCyc_GHKF_3165_MONOMER

183. MNXR444_i, EC 4.2.1.3
   H2O + cis-aconitate(3-) <-> D-threo-isocitrate(3-)  (intracellular)

184. RXN-14047
   citrate <-> D-threo-isocitrate(3-)  (intracellular)
   Genes: MetaCyc_GHKF_385_MONOMER

185. MNXR3069_i, EC 1.1.1.42
   D-threo-isocitrate(3-) + NADP(+) <-> CO(2) + 2-oxoglutarate + NADPH  (intracellular)
   Genes: MetaCyc_GHKF_1424_MONOMER or MetaCyc_GHKF_3165_MONOMER

186. MNXR61625_i
   CoA + 2-oxoglutarate + NAD(+) <-> NADH(2-) + CO(2) + succinyl-CoA  (intracellular)
   Genes: MetaCyc_GHKF_1737_MONOMER

187. MNXR64188_i, EC 6.2.1.4
   H(+) + CoA + succinate(2-) + GTP <-> GDP(2-) + phosphate + succinyl-CoA  (intracellular)
   Genes: MetaCyc_GHKF_869_MONOMER

188. MNXR64196_i, EC 2.3.1.117
   H2O + (S)-2,3,4,5-tetrahydrodipicolinate(2-) + succinyl-CoA <-> CoA + L-2-succinylamino-6-oxoheptanedioate(3-)  (intracellular)
   Genes: MetaCyc_GHKF_3146_MONOMER

189. MNXR63343_i, EC 2.3.1.109
   H(+) + N(2)-succinyl-L-ornithinate(1-) + CoA <-> L-ornithinium(1+) + succinyl-CoA  (intracellular)
   Genes: MetaCyc_GHKF_1020_MONOMER

190. MNXR61879_i, EC 2.3.1.109
   H(+) + CoA + N(2)-(3-carboxylatopropionyl)-L-arginine(1-) <-> L-argininium(1+) + succinyl-CoA  (intracellular)
   Genes: MetaCyc_GHKF_1020_MONOMER

191. MNXR61836_i, EC 2.3.1.37
   H(+) + glycine + succinyl-CoA <-> CoA + CO(2) + 5-aminolevulinate  (intracellular)
   Genes: MetaCyc_GHKF_70_MONOMER

192. MNXR3068_i, EC 1.1.1.286, 1.1.1.41
   D-threo-isocitrate(3-) + NAD(+) <-> NADH(2-) + CO(2) + 2-oxoglutarate  (intracellular)
   Genes: MetaCyc_GHKF_1424_MONOMER or MetaCyc_GHKF_3165_MONOMER

193. MNXR61606_i, EC 2.6.1.57
   2-oxoglutarate + aromatic amino acid <-> L-glutamate + an aromatic oxo-acid  (intracellular)
   Genes: MetaCyc_GHKF_3640_MONOMER

194. MNXR37110_i, EC 6.3.2.17
   ATP + an N10-formyl-tetrahydrofolate + L-glutamate <-> ADP + an N10-formyl-tetrahydrofolate + phosphate  (intracellular)

195. MNXR22734_i, EC 6.3.4.3
   ADP + an N10-formyl-tetrahydrofolate + phosphate <-> a tetrahydrofolate-glutamate + ATP + formate  (intracellular)
   Genes: MetaCyc_GHKF_1277_MONOMER

196. MNXR61996_i, EC 2.3.1.-
   formate + propanoyl-CoA <-> CoA + 2-oxobutanoate  (intracellular)
   Genes: MetaCyc_GHKF_1708_MONOMER

197. RXN-14033
   alpha-aminobutyric acid + H2O <-> 2-oxobutanoate + NH4(+) + 2 H(+)  (intracellular)
   Genes: MetaCyc_GHKF_1691_MONOMER

198. Cystathionine L-homocysteine-lyase (deaminating) (MNXR14767_i), EC 4.4.1.8
   H2O + cystathionine <-> homocysteine zwitterion + NH4(+) + pyruvate  (intracellular)
   Genes: B565_1018 or B565_1179 or B565_3637
   KEGG R01285

199. MNXR2930_i, EC 2.1.1.10
   H(+) + 2 L-methionine zwitterion <-> S-methyl-L-methionine zwitterion + homocysteine zwitterion  (intracellular)
   Genes: MetaCyc_GHKF_2654_MONOMER

200. MNXR24220_i, EC 1.7.2.2
   7 H(+) + nitrite + 6 a reduced cytochrome c552 <-> 6 an oxidized cytochrome c552 + NH4(+) + 2 H2O  (intracellular)
   Genes: MetaCyc_GHKF_1752_MONOMER or MetaCyc_GHKF_1754_MONOMER

201. D-Amino-acid:oxygen oxidoreductase (deaminating) (MNXR14787_i), EC 1.4.3.2, 1.4.3.3
   H2O + dioxygen + a D-amino acid <-> NH4(+) + hydrogen peroxide + a 2-oxocarboxylate  (intracellular)
   Genes: MetaCyc_GHKF_794_MONOMER or MetaCyc_GHKF_980_MONOMER or MetaCyc_GHKF_1741_MONOMER
   KEGG R01340

202. MNXR62325_i, EC 1.4.5.1
   H2O + an electron-transfer-related quinone + a D-amino acid <-> NH4(+) + a 2-oxocarboxylate + an electron-transfer-related quinol  (intracellular)
   Genes: MetaCyc_GHKF_2167_MONOMER

203. MNXR49238_i, EC 1.4.5.-
   NH4(+) + pyruvate + an electron-transfer-related quinol <-> D-alanine zwitterion + H2O + an electron-transfer-related quinone  (intracellular)

204. MNXR49244_i, EC 1.1.5.-
   pyruvate + an electron-transfer-related quinol <-> an electron-transfer-related quinone + (R)-lactate  (intracellular)
   Genes: MetaCyc_GHKF_1609_MONOMER

205. MNXR49865_i, EC 1.1.5.3
   glycerone phosphate + an electron-transfer-related quinol <-> an electron-transfer-related quinone + sn-glycerol 3-phosphate(2-)  (intracellular)
   Genes: MetaCyc_GHKF_179_MONOMER or MetaCyc_GHKF_1759_MONOMER or MetaCyc_GHKF_1760_MONOMER or MetaCyc_GHKF_1761_MONOMER

206. UDP-galactose:sn-glycerol-3-phosphate 2-alpha-D-galactosyltransferase (MNXR59194_i), EC 2.4.1.137
   H(+) + UDP + 2-(alpha-D-galactosyl)-sn-glycerol 3-phosphate(2-) <-> sn-glycerol 3-phosphate(2-) + UDP-alpha-D-galactose  (intracellular)
   Genes: MetaCyc_GHKF_2861_MONOMER
   KEGG R00853

207. MNXR63856_i
   sn-glycerol 1-phosphate(2-) + a diacylglycerol prolipoprotein <-> a prolipoprotein + sn-glycerol 3-phosphate(2-)  (intracellular)
   Genes: MetaCyc_GHKF_3581_MONOMER

208. MNXR61799_i, EC 3.4.23.36
   a prolipoprotein + H2O <-> a cleaved lipoprotein signal peptide + lipoprotein  (intracellular)
   Genes: MetaCyc_GHKF_2819_MONOMER

209. RXN-13805
   hexadecanedioyl-CoA: C37H60N7O19P3S + sn-glycerol 3-phosphate(2-) <-> CoA + 1-C16:0-DCA-2-LPA: C19H35O9P  (intracellular)
   Genes: MetaCyc_GHKF_396_MONOMER or MetaCyc_GHKF_4015_MONOMER

210. MNXR55516_i, EC 1.1.5.3, 1.1.99.5
   Ubiquinone-8 + sn-glycerol 3-phosphate(2-) <-> ubiquinol-8 + glycerone phosphate  (intracellular)
   Genes: MetaCyc_GHKF_179_MONOMER or MetaCyc_GHKF_1759_MONOMER or MetaCyc_GHKF_1760_MONOMER or MetaCyc_GHKF_1761_MONOMER

211. Phosphoenolpyruvate:glycerone phosphotransferase (MNXR1539_i), EC 2.7.1.121
   pyruvate + glycerone phosphate <-> glycerone + phosphoenolpyruvate  (intracellular)
   Genes: MetaCyc_GHKF_436_MONOMER
   KEGG R01012

212. MNXR61613_i, EC 2.7.3.9
   pyruvate + 3'-phospho-L-histidine <-> a [protein]-L-histidine + phosphoenolpyruvate  (intracellular)
   Genes: MetaCyc_GHKF_3582_MONOMER

213. MNXR19579_i, EC 2.7.13.3
   H(+) + a protein N-phospho-L-histidine + ADP <-> ATP + a [protein]-L-histidine  (intracellular)
   Genes: MetaCyc_GHKF_2589_MONOMER

214. MNXR62608_i, EC 4.1.1.32
   CO(2) + phosphoenolpyruvate + IDP <-> ITP(3-) + oxaloacetate  (intracellular)
   Genes: MetaCyc_GHKF_410_MONOMER or MetaCyc_GHKF_424_MONOMER

215. MNXR37177_i, EC 1.1.5.4
   a quinone + (S)-malate <-> a quinol + oxaloacetate  (intracellular)
   Genes: MetaCyc_GHKF_1134_MONOMER or MetaCyc_GHKF_3021_MONOMER or MetaCyc_GHKF_3596_MONOMER

216. NADPH:quinone oxidoreductase (MNXR60400_i), EC 1.6.5.10, 1.6.5.2
   H(+) + a quinone + NADPH <-> a quinol + NADP(+)  (intracellular)
   Genes: MetaCyc_GHKF_3529_MONOMER
   KEGG R07359

217. MNXR64180_i, EC 1.1.5.8
   a quinone + shikimate <-> a quinol + 3-Dehydroshikimate  (intracellular)
   Genes: MetaCyc_GHKF_3926_MONOMER

218. RXN0-7021
   2-dehydro-L-idonate + NADPH + H(+) <-> L-idonate + NADP(+)  (intracellular)

219. RXN0-7020
   2,5-didehydro-D-gluconate + NADPH + H(+) <-> 2-dehydro-L-idonate + NADP(+)  (intracellular)
   Genes: MetaCyc_GHKF_2594_MONOMER

220. 5-dehydro-D-gluconate:NADP+ 2-oxidoreductase (MNXR10005_i), EC 1.1.1.-, 1.1.1.215
   H(+) + NADPH + 2,5-didehydro-D-gluconate <-> NADP(+) + 5-dehydro-D-gluconate  (intracellular)
   KEGG R08879

221. MNXR24132_i, EC 1.3.1.10
   H(+) + a trans-Δ3-cis-Δ5-dodecenoyl-[acp] + NADPH <-> a cis-Δ5-dodecenoyl-[acp] + NADP(+)  (intracellular)

222. MNXR37315_i, EC 2.3.1.41
   a 3-oxo-cis-Δ7-tetradecenoyl-[acp] + CO(2) + holo-[acyl-carrier protein] <-> a cis-Δ5-dodecenoyl-[acp] + a malonyl-[acp]  (intracellular)
   Genes: MetaCyc_GHKF_1805_MONOMER

223. MNXR64023_i, EC 2.3.1.179
   a cis,cis-delta7,19-C38:2-[acp] + a malonyl-[acp] <-> a cis,cis-delta9,21-3-oxo-C40:2-[acp] + CO(2) + holo-[acyl-carrier protein]  (intracellular)
   Genes: MetaCyc_GHKF_2066_MONOMER

224. MNXR64037_i, EC 1.1.1.100
   H(+) + a cis,cis-delta9,21-3-oxo-C40:2-[acp] + NADPH <-> a cis,cis-delta9,21-3-hydroxyC40:2-[acp] + NADP(+)  (intracellular)
   Genes: MetaCyc_GHKF_2068_MONOMER

225. MNXR64075_i, EC 1.1.1.100
   H(+) + a cis,cis-delta11,23-3-oxo-C42:2-[acp] + NADPH <-> a cis,cis-delta11,23-3-hydroxyC42:2-[acp] + NADP(+)  (intracellular)
   Genes: MetaCyc_GHKF_2068_MONOMER

226. MNXR23874_i, EC 1.1.1.100
   H(+) + NADPH + a 3-oxo-dodecanoyl-[acp] <-> a (R)-3-hydroxydodecanoyl-[acp] + NADP(+)  (intracellular)
   Genes: MetaCyc_GHKF_2068_MONOMER

227. MNXR23875_i, EC 4.2.1.59
   H2O + a trans dodec-2-enoyl-[acp] <-> a (R)-3-hydroxydodecanoyl-[acp]  (intracellular)

228. MNXR62581_i, EC 1.6.5.2
   H(+) + plastoquinone-9 + NADPH <-> plastoquinol-9 + NADP(+)  (intracellular)

229. MNXR26753_i, EC 1.10.3.9
   2 plastoquinol-9 + dioxygen <-> 2 plastoquinone-9 + 2 H2O + 4 hnu  (intracellular)

230. Plastoquinol:oxidized-plastocyanin oxidoreductase (MNXR60778_i), EC 1.10.9.1, 1.10.99.1
   2 H(+) + plastoquinol-9 + 2 an oxidized plastocyanin <-> 4 H(+) + plastoquinone-9 + 2 a reduced plastocyanin  (intracellular)
   KEGG R08409

231. plastocyanin:ferredoxin oxidoreductase (light-dependent) (MNXR61180_i), EC 1.97.1.12
   reduced ferredoxin + an oxidized plastocyanin <-> oxidized ferredoxin + hnu + a reduced plastocyanin  (intracellular)
   KEGG R09542

232. Ferredoxin:NADP+ oxidoreductase (MNXR2293_i), EC 1.18.1.2
   H(+) + 2 reduced ferredoxin + NADP(+) <-> 2 oxidized ferredoxin + NADPH  (intracellular)
   Genes: MetaCyc_GHKF_3534_MONOMER
   KEGG R01195

233. MNXR57132_i, EC 1.2.7.4
   H(+) + CO(2) + reduced ferredoxin <-> oxidized ferredoxin + H2O + carbon monoxide  (intracellular)
   Genes: MetaCyc_GHKF_1935_MONOMER

234. MNXR61853_i, EC 2.3.1.169
   CoA + a [methyl-Co(III) corrinoid Fe-S protein] + carbon monoxide <-> acetyl-CoA(4-) + a [Co(I) corrinoid Fe-S protein]  (intracellular)

235. MNXR20546_i, EC 2.1.1.258
   5-methyltetrahydrofolate(2-) + a [Co(I) corrinoid Fe-S protein] <-> (6S)-5,6,7,8-tetrahydrofolate + a [methyl-Co(III) corrinoid Fe-S protein]  (intracellular)

236. R09093 (MNXR18591_i)
   (6R)-5,10-methylenetetrahydrofolate + H2O <-> formaldehyde + (6S)-5,6,7,8-tetrahydrofolate  (intracellular)
   KEGG R09093

237. methanol:hydrogen-peroxide oxidoreductase (MNXR4427_i), EC 1.11.1.21, 1.11.1.6, 1.11.1.7
   2 H2O + formaldehyde <-> methanol + hydrogen peroxide  (intracellular)
   Genes: B565_0254 or B565_0243
   KEGG R00602

238. MNXR21002_i, EC 3.1.1.1
   H(+) + methanol + indole-3-acetate <-> methyl indole-3-acetate + H2O  (intracellular)
   Genes: MetaCyc_GHKF_182_MONOMER or MetaCyc_GHKF_295_MONOMER

239. MNXR62209_i, EC 3.1.1.1
   H2O + methyl (-)-jasmonate <-> H(+) + methanol + jasmonate  (intracellular)
   Genes: MetaCyc_GHKF_182_MONOMER or MetaCyc_GHKF_295_MONOMER

240. MNXR24752_i, EC 3.1.1.1
   H(+) + methanol + salicylate <-> methyl salicylate + H2O  (intracellular)
   Genes: MetaCyc_GHKF_182_MONOMER or MetaCyc_GHKF_295_MONOMER

241. MNXR62022_i, EC 3.1.1.61
   methanol + peptidyl-glutamate <-> a protein-L-glutamate--O5-methyl-ester + H2O  (intracellular)
   Genes: MetaCyc_GHKF_1172_MONOMER

242. MNXR61903_i, EC 2.1.1.80
   S-adenosyl-L-methionine + peptidyl-glutamate <-> a protein-L-glutamate--O5-methyl-ester + S-adenosyl-L-homocysteine  (intracellular)
   Genes: MetaCyc_GHKF_2691_MONOMER or MetaCyc_GHKF_3270_MONOMER

243. MNXR62487_i, EC 2.1.1.166
   H(+) + 2-O-methyluridine2552 in 23S rRNA + S-adenosyl-L-homocysteine <-> uridine2552 in 23S rRNA + S-adenosyl-L-methionine  (intracellular)
   Genes: MetaCyc_GHKF_3288_MONOMER

244. MNXR21572_i, EC 2.1.1.170
   N7-methylguanine527 in 16S rRNA + S-adenosyl-L-homocysteine <-> guanine527 in 16S rRNA + S-adenosyl-L-methionine  (intracellular)
   Genes: MetaCyc_GHKF_4157_MONOMER

245. S-Adenosyl-L-methionine:unsaturated-phospholipid methyltransferase (cyclizing) (MNXR19362_i), EC 2.1.1.79
   H(+) + S-adenosyl-L-homocysteine + a phospholipid cyclopropane fatty acid <-> a phospholipid olefinic fatty acid + S-adenosyl-L-methionine  (intracellular)
   Genes: MetaCyc_GHKF_3195_MONOMER
   KEGG R03411

246. MNXR49698_i, EC 2.1.1.-
   S-adenosyl-L-homocysteine + a methylated methyl acceptor <-> S-adenosyl-L-methionine + a demethylated methyl acceptor  (intracellular)

247. MNXR57389_i, EC 2.1.1.174
   H(+) + N2-methylguanine1835 in 23S rRNA + S-adenosyl-L-homocysteine <-> guanine1835 in 23S rRNA + S-adenosyl-L-methionine  (intracellular)
   Genes: MetaCyc_GHKF_3181_MONOMER

248. MNXR23690_i, EC 2.1.1.163
   H(+) + menaquinone-7 + S-adenosyl-L-homocysteine <-> demethylmenaquinone-7 + S-adenosyl-L-methionine  (intracellular)
   Genes: MetaCyc_GHKF_4122_MONOMER

249. MNXR23710_i, EC 2.1.1.163
   H(+) + S-adenosyl-L-homocysteine + menaquinol-6 <-> S-adenosyl-L-methionine + demethylmenaquinol-6  (intracellular)
   Genes: MetaCyc_GHKF_4122_MONOMER

250. MNXR710_i, EC 2.1.1.163
   H(+) + S-adenosyl-L-homocysteine + menaquinol-8 <-> S-adenosyl-L-methionine + 2-demethylmenaquinol-8  (intracellular)
   Genes: MetaCyc_GHKF_4122_MONOMER

251. MNXR55224_i, EC 2.5.1.74
   H(+) + 1,4-dihydroxy-2-naphthoate + all-trans-Octaprenyl diphosphate <-> diphosphate(3-) + CO(2) + 2-demethylmenaquinol-8  (intracellular)
   Genes: MetaCyc_GHKF_514_MONOMER

252. MNXR24112_i, EC 1.2.4.1
   H(+) + pyruvate + a [pyruvate dehydrogenase E2 protein] N6-lipoyl-L-lysine <-> CO(2) + a [pyruvate dehydrogenase E2 protein] N6-S-acetyldihydrolipoyl-L-lysine  (intracellular)
   Genes: MetaCyc_GHKF_379_MONOMER or MetaCyc_GHKF_2713_MONOMER or MetaCyc_GHKF_2714_MONOMER

253. MNXR62612_i
   Thiamine diphosphate + a [pyruvate dehydrogenase E2 protein] N6-S-acetyldihydrolipoyl-L-lysine <-> a [pyruvate dehydrogenase E2 protein] N6-lipoyl-L-lysine + 2-Hydroxyethyl-ThPP  (intracellular)
   Genes: MetaCyc_GHKF_379_MONOMER or MetaCyc_GHKF_2713_MONOMER or MetaCyc_GHKF_2714_MONOMER

254. 2-Acetolactate pyruvate-lyase (carboxylating) (MNXR56370_i), EC 2.2.1.6
   pyruvate + 2-Hydroxyethyl-ThPP <-> H(+) + 2-acetyllactate + Thiamine diphosphate  (intracellular)
   Genes: B565_3014 or B565_3369 or B565_3370 or B565_3840 or B565_3841
   KEGG R03050, R04672

255. MNXR20389_i, EC 1.4.4.2
   glycine + a [glycine-cleavage complex H protein] N6-lipoyl-L-lysine <-> a [glycine-cleavage complex H protein] N6-aminomethyldihydrolipoyl-L-lysine + CO(2)  (intracellular)
   Genes: MetaCyc_GHKF_1534_MONOMER

256. MNXR20390_i, EC 2.1.2.10
   a [glycine-cleavage complex H protein] N6-aminomethyldihydrolipoyl-L-lysine + (6S)-5,6,7,8-tetrahydrofolate <-> a [glycine-cleavage complex H protein] N6-dihydrolipoyl-L-lysine + NH4(+) + (6R)-5,10-methylenetetrahydrofolate  (intracellular)
   Genes: MetaCyc_GHKF_803_MONOMER or MetaCyc_GHKF_1534_MONOMER

257. MNXR23378_i, EC 1.8.1.4
   H(+) + NADH(2-) + a [glycine-cleavage complex H protein] N6-lipoyl-L-lysine <-> a [glycine-cleavage complex H protein] N6-dihydrolipoyl-L-lysine + NAD(+)  (intracellular)
   Genes: MetaCyc_GHKF_1534_MONOMER

258. MNXR23934_i, EC 1.3.1.9
   H(+) + NADH(2-) + a trans-octadec-2-enoyl-[acp] <-> a stearoyl-[acp] + NAD(+)  (intracellular)

259. MNXR5767_i, EC 1.1.1.-, 1.1.1.41
   H(+) + NADH(2-) + oxalatosuccinate(3-) <-> D-threo-isocitrate(3-) + NAD(+)  (intracellular)
   Genes: MetaCyc_GHKF_1424_MONOMER or MetaCyc_GHKF_3165_MONOMER

260. MNXR64215_i, EC 1.1.1.-
   H2O + 2 NAD(+) + UDP-N-acetyl-alpha-D-mannosamine <-> 3 H(+) + 2 NADH(2-) + UDP-N-acetyl-beta-D-mannosaminouronate  (intracellular)

261. MNXR56888_i, EC 2.4.1.180
   H(+) + UDP + beta-D-ManNAcA-(1->4)-alpha-D-GlcNAc-1-diphospho-ditrans,octacis-undecaprenol <-> N-acetyl-D-glucosaminyldiphospho-ditrans,octacis-undecaprenol + UDP-N-acetyl-beta-D-mannosaminouronate  (intracellular)

262. UDP-N-acetyl-D-glucosamine:undecaprenyl-phosphate N-acetyl-D-glucosamine phosphotransferase (MNXR39721_i), EC 2.7.8.33
   UDP-N-acetyl-alpha-D-glucosamine(2-) + ditrans,octacis-undecaprenyl phosphate <-> N-acetyl-D-glucosaminyldiphospho-ditrans,octacis-undecaprenol + UMP(2-)  (intracellular)
   KEGG R08856

263. MNXR37391_i, EC 2.7.8.13
   ditrans,octacis-undecaprenyl phosphate + UDP-N-acetylmuramoyl-L-alanyl-γ-D-glutamyl-L-lysyl-D-alanine <-> N-acetylmuramoyl-L-alanyl-γ-D-glutamyl-L-lysyl- D-alanyl-diphosphoundecaprenol + UMP(2-)  (intracellular)
   Genes: MetaCyc_GHKF_357_MONOMER

264. MNXR36198_i, EC 2.7.8.13
   UDP-N-acetylmuramoyl-L-alanyl-gamma-D-glutamyl-L-lysyl-D-alanyl-D-alanine(3-) + ditrans,octacis-undecaprenyl phosphate <-> undecaprenyldiphosphonato-N-acetylmuramoyl-L-alanyl-D-gamma-glutamyl-L-lysyl-D-alanyl-D-alanine + UMP(2-)  (intracellular)
   Genes: MetaCyc_GHKF_357_MONOMER

265. MNXR62269_i, EC 2.7.8.-
   UDP-N-acetylmuramoyl-L-alanyl-D-glutamyl-6-carboxy-L-lysyl-D-alanyl-D-alanine + trans,octacis-decaprenyl phosphate <-> N-acetylmuramoyl-pentapeptide-diphospho-decaprenol + UMP(2-)  (intracellular)
   Genes: MetaCyc_GHKF_357_MONOMER

266. MNXR62270_i, EC 2.4.1.227
   H(+) + N-acetylglucosamine--N-acetylmuramyl-(pentapeptide) pyrophosphoryl-decaprenol + UDP <-> N-acetylmuramoyl-pentapeptide-diphospho-decaprenol + UDP-N-acetyl-alpha-D-glucosamine(2-)  (intracellular)
   Genes: MetaCyc_GHKF_360_MONOMER

267. MNXR5195_i, EC 5.1.3.7
   UDP-N-acetyl-alpha-D-glucosamine(2-) <-> UDP-N-acetyl-D-galactosamine  (intracellular)
   Genes: MetaCyc_GHKF_707_MONOMER

268. MNXR14429_i, EC 3.1.3.2, 3.6.1.29, 3.6.1.5
   H(+) + 2 H(+) + UMP(2-) + 2 phosphate <-> UTP (3-) + 2 H2O  (intracellular)

269. MNXR24364_i
   H2O + an oxidized flavodoxin + dUTP(3-) <-> UTP (3-) + a reduced flavodoxin  (intracellular)

270. MNXR49917_i, EC 1.97.1.4
   S-adenosyl-L-methionine + a reduced flavodoxin + a [formate C acetyltransferase]-glycine <-> a [formate C acetyltransferase]-glycin -2-yl radical + a flavodoxin semiquinone + 5'-deoxyadenosine + L-methionine zwitterion  (intracellular)
   Genes: MetaCyc_GHKF_1497_MONOMER or MetaCyc_GHKF_3062_MONOMER or MetaCyc_GHKF_3643_MONOMER

271. MNXR63596_i, EC 1.8.4.11
   thioredoxin + a protein-L-methionine-(S)-S-oxide <-> thioredoxin disulfide + H2O + L-methionine zwitterion  (intracellular)
   Genes: MetaCyc_GHKF_651_MONOMER or MetaCyc_GHKF_1636_MONOMER

272. MNXR61474_i, EC 1.8.4.12
   thioredoxin + a protein-L-methionine-(R)-S-oxide <-> thioredoxin disulfide + H2O + L-methionine zwitterion  (intracellular)
   Genes: MetaCyc_GHKF_651_MONOMER or MetaCyc_GHKF_1636_MONOMER

273. S-adenosyl-L-methionine:fluoride adenosyltransferase (MNXR8095_i), EC 2.5.1.63
   5'-deoxy-5'-fluoroadenosine + L-methionine zwitterion <-> S-adenosyl-L-methionine + fluoride  (intracellular)
   KEGG R09637

274. MNXR19361_i, EC 2.1.1.77
   H(+) + S-adenosyl-L-homocysteine + a protein L-β-isoaspartate α-methyl ester <-> S-adenosyl-L-methionine + a [protein]-L-β-isoaspartate  (intracellular)
   Genes: MetaCyc_GHKF_750_MONOMER

275. R02961 (MNXR19359_i), EC 2.1.1.72
   H(+) + DNA-6-Methyl-Amino-Purines + S-adenosyl-L-homocysteine <-> DNA-Adenines + S-adenosyl-L-methionine  (intracellular)
   Genes: MetaCyc_GHKF_1012_MONOMER or MetaCyc_GHKF_2619_MONOMER
   KEGG R02961

276. MNXR61481_i, EC 2.1.1.113
   H(+) + S-adenosyl-L-homocysteine + a DNA-N4-methylcytosine <-> DNA-Cytosines + S-adenosyl-L-methionine  (intracellular)
   Genes: MetaCyc_GHKF_2619_MONOMER

277. MNXR57541_i, EC 2.1.1.221
   H(+) + S-adenosyl-L-homocysteine + N1-methylguanine9 in tRNA <-> guanine9 in tRNA + S-adenosyl-L-methionine  (intracellular)
   Genes: MetaCyc_GHKF_3587_MONOMER

278. MNXR57540_i, EC 2.1.1.228
   H(+) + S-adenosyl-L-homocysteine + N1-methylguanine37 in tRNA <-> guanine37 in tRNA + S-adenosyl-L-methionine  (intracellular)
   Genes: MetaCyc_GHKF_3587_MONOMER

279. MNXR6043_i, EC 2.1.1.107
   S-adenosyl-L-homocysteine + precorrin-2(7-) <-> S-adenosyl-L-methionine + precorrin-1(8-)  (intracellular)
   Genes: MetaCyc_GHKF_1626_MONOMER

280. S-adenosyl-L-methionine:uroporphyrinogen-III C-methyltransferase (MNXR5475_i), EC 2.1.1.107
   H(+) + S-adenosyl-L-homocysteine + precorrin-1(8-) <-> S-adenosyl-L-methionine + uroporphyrinogen III(8-)  (intracellular)
   Genes: MetaCyc_GHKF_1626_MONOMER
   KEGG R07237

281. MNXR62389_i, EC 2.1.1.197
   S-adenosyl-L-homocysteine + malonyl-CoA methyl ester <-> S-adenosyl-L-methionine + malonyl-CoA  (intracellular)

282. MNXR62395_i, EC 2.3.1.194
   H(+) + acetyl-CoA(4-) + malonyl-CoA <-> CoA + CO(2) + acetoacetyl-CoA  (intracellular)
   Genes: MetaCyc_GHKF_4070_MONOMER

283. MNXR61851_i, EC 2.3.1.9
   CoA + acetoacetyl-CoA <-> 2 acetyl-CoA(4-)  (intracellular)
   Genes: MetaCyc_GHKF_2120_MONOMER